Serinicoccus-marinus (paromita98/RECONSTRUCTION-OF-GENOME-SCALE-METABOLIC-MODEL): erythro-tetrahydrobiopterin biosynthesis I
Organism: Serinicoccus marinus
5 reactions and 1 gene.

1. GTP 7,8-8,9-dihydrolase (rxn00299_c0), EC 3.5.4.16
   H2O + GTP → 2 H+ + Formate + 7,8-Dihydroneopterin 3'-triphosphate  (cytosol)
   Genes: NZ_CP043808_1_421067_421621
   KEGG R00424; MetaNetX MNXR100453

2. formamidopyrimidine nucleoside triphosphate amidohydrolase (rxn03419_c0), EC 3.5.4.16
   H2O + Formamidopyrimidine nucleoside triphosphate ⇌ H+ + Formate + 2,5-Diaminopyrimidine nucleoside triphosphate  (cytosol)
   Genes: NZ_CP043808_1_421067_421621
   MetaNetX MNXR105382

3. 2,5-Diaminopyrimidine nucleoside triphosphate mutase (rxn03421_c0), EC 3.5.4.16
   2,5-Diaminopyrimidine nucleoside triphosphate ⇌ 2,5-Diamino-6-(5'-triphosphoryl-3',4'-trihydroxy-2'-oxopentyl)- amino-4-oxopyrimidine  (cytosol)
   Genes: NZ_CP043808_1_421067_421621
   KEGG R05048; MetaNetX MNXR105383

4. 2-Amino-4-hydroxy-6-(erythro-1,2,3-trihydroxypropyl) dihydropteridine triphosphate hydrolase (rxn03174_c0), EC 3.5.4.16
   2,5-Diamino-6-(5'-triphosphoryl-3',4'-trihydroxy-2'-oxopentyl)- amino-4-oxopyrimidine → H2O + 7,8-Dihydroneopterin 3'-triphosphate  (cytosol)
   Genes: NZ_CP043808_1_421067_421621
   KEGG R04639; MetaNetX MNXR105370

5. GTP 8,9-hydrolase (rxn00302_c0), EC 3.5.4.16
   H2O + GTP → H+ + Formamidopyrimidine nucleoside triphosphate  (cytosol)
   Genes: NZ_CP043808_1_421067_421621
   MetaNetX MNXR105308